SRR9222138.asm1 (Gibbons-Lab/2021_microbiome_course_data): Anaplerotic Reactions
Organism: an organism or community that the file does not name
5 reactions and 5 genes.
The model file names no subsystems; reactions are grouped by the subsystem or pathway that their identifiers have in BiGG, VMH, KEGG or MetaCyc, so a group may be only a fragment of its pathway.

reaction | equation | compartment | EC | gene rule | PMID
ME1: Malic enzyme (NAD) | L-Malate + NAD+ -> CO2 + NADH + Pyruvate | cytosol | 1.1.1.38, 1.1.1.39 | k141_76_63 | -
ME2: Malic enzyme (NADP) | L-Malate + NADP+ -> CO2 + NADPH + Pyruvate | cytosol | 1.1.1.40 | k141_76_63 | -
PPA: Inorganic diphosphatase | H2O + Diphosphate -> H+ + 2 Phosphate | cytosol | 3.6.1.1 | k141_105_55 or k141_105_76 or k141_87_53 | -
PPA2: Inorganic triphosphatase | H2O + Inorganic triphosphate -> H+ + Phosphate + Diphosphate | cytosol | 3.6.1.25 | k141_87_53 | -
PPCK: Phosphoenolpyruvate carboxykinase | ATP + Oxaloacetate -> ADP + CO2 + Phosphoenolpyruvate | cytosol | 4.1.1.49 | k141_99_51 | -

Genes: k141_76_63, k141_105_55, k141_105_76, k141_87_53, k141_99_51